One subsystem of Sulfadiazine-degrading microbial community (Dengtongchu/Community_gsmm), a genome-scale metabolic model of an organism or community that the file does not name: 23 reactions and 19 genes.
The model file names no subsystems; reactions are grouped by the subsystem or pathway that their identifiers have in BiGG, VMH, KEGG or MetaCyc, so a group may be only a fragment of its pathway.

1. N-acetylglucosamine kinase, EC 2.7.1.59
   N-Acetyl-D-glucosamine + ATP → N-Acetyl-D-glucosamine 6-phosphate + ADP + H+  (cytosol)

2. Phosphoacetylglucosamine mutase, EC 5.4.2.3
   N-Acetyl-D-glucosamine 6-phosphate ⇌ N-Acetyl-D-glucosamine 1-phosphate  (cytosol)
   Genes: G_XPP26572_1

3. UDP-N-acetylglucosamine diphosphorylase, EC 2.7.7.23
   N-Acetyl-D-glucosamine 1-phosphate + H+ + UTP → Diphosphate + UDP-N-acetyl-D-glucosamine  (cytosol)
   Genes: G_XPP26504_1

4. UDP-N-acetyl-D-glucosamine 2-epimerase (Hydrolysis), EC 3.2.1.183, 5.1.3.14, 5.1.3.7
   H2O + UDP-N-acetyl-D-glucosamine ⇌ N-Acetyl-D-mannosamine + H+ + UDP  (cytosol)
   Genes: G_XPP26050_1 or G_XPP27919_1

5. N-Acetylneuraminate pyruvate-lyase, EC 2.5.1.56
   N-Acetyl-D-mannosamine + H2O + Phosphoenolpyruvate ⇌ N-Acetylneuraminate + Phosphate  (cytosol)

6. UDP-N-acetylglucosamine 4-epimerase, EC 5.1.3.2, 5.1.3.7
   UDP-N-acetyl-D-glucosamine ⇌ UDP-N-acetyl-D-galactosamine  (cytosol)
   Genes: G_XPP27590_1

7. UDP-N-acetylglucosamine 1-carboxyvinyltransferase, EC 2.5.1.7
   Phosphoenolpyruvate + UDP-N-acetyl-D-glucosamine → Phosphate + UDP-N-acetyl-3-O-(1-carboxyvinyl)-D-glucosamine  (cytosol)
   Genes: G_XPP27594_1 or G_XPP27938_1

8. UDP-N-acetylenolpyruvoylglucosamine reductase, EC 1.3.1.98
   H+ + NADPH + UDP-N-acetyl-3-O-(1-carboxyvinyl)-D-glucosamine → NADP+ + UDP-N-acetylmuramate  (cytosol)
   Genes: G_XPP27593_1 or G_XPP27790_1

9. N-acetylglucosamine-6-phosphate deacetylase, EC 3.5.1.25
   N-Acetyl-D-glucosamine 6-phosphate + H2O → Acetate + D-Glucosamine 6-phosphate  (cytosol)
   Genes: G_XPP27645_1

10. Phosphoglucosamine mutase, EC 5.4.2.10
   D-Glucosamine 1-phosphate ⇌ D-Glucosamine 6-phosphate  (cytosol)
   Genes: G_XPP26572_1

11. N-acetylmuramate 6-phosphate hydrolase, EC 4.2.1.126
   N-acetylmuramate 6-phosphate + H2O → N-Acetyl-D-glucosamine 6-phosphate + D-Lactate  (cytosol)

12. Glucosamine-1-phosphate N-acetyltransferase, EC 2.3.1.157, 2.3.1.4
   Acetyl-CoA + D-Glucosamine 1-phosphate → N-Acetyl-D-glucosamine 1-phosphate + CoA + H+  (cytosol)

13. N-acetylglucosamine kinase, EC 2.7.1.59
   N-Acetyl-D-glucosamine + ATP → N-Acetyl-D-glucosamine 6-phosphate + ADP + H+  (cytosol)

14. Phosphoacetylglucosamine mutase, EC 5.4.2.3
   N-Acetyl-D-glucosamine 6-phosphate ⇌ N-Acetyl-D-glucosamine 1-phosphate  (cytosol)
   Genes: G_XPB95324_1

15. UDP-N-acetylglucosamine diphosphorylase, EC 2.7.7.23
   N-Acetyl-D-glucosamine 1-phosphate + H+ + UTP → Diphosphate + UDP-N-acetyl-D-glucosamine  (cytosol)
   Genes: G_XPB93636_1 or G_XPB93642_1

16. UDP-N-acetyl-D-glucosamine 2-epimerase (Hydrolysis), EC 3.2.1.183, 5.1.3.14, 5.1.3.7
   H2O + UDP-N-acetyl-D-glucosamine ⇌ N-Acetyl-D-mannosamine + H+ + UDP  (cytosol)
   Genes: G_XPB94739_1

17. UDP-N-acetylglucosamine 4-epimerase, EC 5.1.3.2, 5.1.3.7
   UDP-N-acetyl-D-glucosamine ⇌ UDP-N-acetyl-D-galactosamine  (cytosol)
   Genes: G_XPB93960_1

18. UDP-N-acetylglucosamine 1-carboxyvinyltransferase, EC 2.5.1.7
   Phosphoenolpyruvate + UDP-N-acetyl-D-glucosamine → Phosphate + UDP-N-acetyl-3-O-(1-carboxyvinyl)-D-glucosamine  (cytosol)
   Genes: G_XPB92482_1

19. UDP-N-acetylenolpyruvoylglucosamine reductase, EC 1.3.1.98
   H+ + NADPH + UDP-N-acetyl-3-O-(1-carboxyvinyl)-D-glucosamine → NADP+ + UDP-N-acetylmuramate  (cytosol)
   Genes: G_XPB93742_1 or G_XPB95090_1

20. N-acetylglucosamine-6-phosphate deacetylase, EC 3.5.1.25
   N-Acetyl-D-glucosamine 6-phosphate + H2O → Acetate + D-Glucosamine 6-phosphate  (cytosol)
   Genes: G_XPB93391_1

21. Phosphoglucosamine mutase, EC 5.4.2.10
   D-Glucosamine 1-phosphate ⇌ D-Glucosamine 6-phosphate  (cytosol)
   Genes: G_XPB95324_1

22. N-acetylmuramate 6-phosphate hydrolase, EC 4.2.1.126
   N-acetylmuramate 6-phosphate + H2O → N-Acetyl-D-glucosamine 6-phosphate + D-Lactate  (cytosol)

23. Glucosamine-1-phosphate N-acetyltransferase, EC 2.3.1.157, 2.3.1.4
   Acetyl-CoA + D-Glucosamine 1-phosphate → N-Acetyl-D-glucosamine 1-phosphate + CoA + H+  (cytosol)
   Genes: G_XPB93636_1

Subsystem: Amino sugar and nucleotide sugar metabolism